Taurine and hypotaurine metabolism in Oligella ureolytica DSM 18253
Subsystem of 1122619.3 (emmamglass/ProbioticsAndWomensHealth), a genome-scale metabolic model of Oligella ureolytica DSM 18253. It holds 3 reactions and 5 genes.
The model file names no subsystems; reactions are grouped by the subsystem or pathway that their identifiers have in BiGG, VMH, KEGG or MetaCyc, so a group may be only a fragment of its pathway.
The model names genes by KEGG entries, such as our:CEQ07_00370. These are probably homologs, not this organism's own genes.

1. Taurine:2-oxoglutarate aminotransferase, EC 2.6.1.55
   Taurine + 2-Oxoglutarate ⇌ Sulfoacetaldehyde + L-Glutamate  (cytosol)
   Genes: our:CEQ07_00370

2. Acetate Kinase (Ec:2.7.2.1), EC 2.7.2.15
   ATP + Acetate ⇌ Acetylphosphate + ADP  (cytosol)
   Genes: our:CEQ07_11570 or achr:C2U31_11105

3. (5-L-Glutamyl)-Peptide:Taurine 5-Glutamyltransferase, EC 2.3.2.2
   (5-L-Glutamyl)-peptide + Taurine ⇌ 5-Glutamyl-taurine + Peptide  (cytosol)
   Genes: our:CEQ07_11415 or hpaz:K756_11830

Genes: our:CEQ07_00370, our:CEQ07_11570, achr:C2U31_11105, our:CEQ07_11415, hpaz:K756_11830